Ubiquinone and other terpenoid-quinone biosynthesis in Gardnerella vaginalis
Subsystem of 2702.105 (emmamglass/bacterialvaginosis_interactions), a genome-scale metabolic model of Gardnerella vaginalis. It holds 7 reactions and 4 genes.
The model file names no subsystems; reactions are grouped by the subsystem or pathway that their identifiers have in BiGG, VMH, KEGG or MetaCyc, so a group may be only a fragment of its pathway.
The model names genes by KEGG entries, such as gvg:HMPREF0421_21299. These are probably homologs, not this organism's own genes.

- 2-Oxoglutarate + L-Tyrosine <-> p-hydroxyphenylpyruvate + L-Glutamate in the cytosol. Tyrosine Transaminase (EC 2.6.1.1, 2.6.1.5, 2.6.1.57), encoded by gvg:HMPREF0421_21299 or gvg:HMPREF0421_20325.
- S-Adenosyl-L-methionine + 2-Polyprenyl-6-methoxy-1,4-benzoquinone <-> 2-Polyprenyl-3-methyl-6-methoxy-1,4-benzoquinone + S-Adenosyl-homocysteine + H+ in the cytosol. R08774 (EC 2.1.1.201), encoded by mbar:MSBR2_2594.
- 2dmmq7 + S-Adenosyl-L-methionine <-> mql7 + S-Adenosyl-homocysteine + H+ in the cytosol. S-Adenosyl-L-Methione:Demethylmenaquinone Methyltransferase (EC 2.1.1.163), encoded by mbar:MSBR2_2594.
- Demethylmenaquinol + S-Adenosyl-L-methionine <-> Menaquinol + S-Adenosyl-homocysteine + H+ in the cytosol. S-adenosyl-L-methione:demethylmenaquinol methyltransferase (EC 2.1.1.163), encoded by mbar:MSBR2_2594.
- 2-Octaprenyl-6-methoxy-1,4-benzoquinone + S-Adenosyl-L-methionine -> 2-Octaprenyl-3-methyl-6-methoxy-1,4-benzoquinone + S-Adenosyl-homocysteine + H+ in the cytosol. rxn03397_c (EC 2.1.1.201), encoded by mbar:MSBR2_2594.
- 1-4-Dihydroxy-2-naphthoate + Phytyl diphosphate -> Demethylphylloquinone + CO2 + PPi + 2 H+ in the cytosol. rxn04673 (EC 2.5.1.-), encoded by gvg:HMPREF0421_20560.
- Demethylphylloquinone + S-Adenosyl-L-methionine -> Vitamin K1 + S-Adenosyl-homocysteine + H+ in the cytosol. rxn04674 (EC 2.1.1.163), encoded by mbar:MSBR2_2594.

Genes: gvg:HMPREF0421_21299, gvg:HMPREF0421_20325, mbar:MSBR2_2594, gvg:HMPREF0421_20560